AGORA2 Staphylococcus aureus subsp aureus JH1: Squalene and cholesterol synthesis
Organism: Staphylococcus aureus subsp aureus JH1
5 reactions and 5 genes.

1. Hydroxymethylglutaryl CoA synthase (HMGCOAS), EC 2.3.3.10
   Coenzyme A + proton + Hydroxymethylglutaryl-CoA <-> Acetoacetyl-CoA + Acetyl-CoA + Water  (cytosol)
   Genes: SAURJH1_RS13995

2. Mevalonate Kinase (ATP) Cytosol (MEVK1c)
   ATP + (R)-mevalonate -> (R)-5-phosphonatomevalonate(3-) + ADP + proton  (cytosol)
   Genes: SAURJH1_RS03300

3. Phosphomevalonate Kinase, Cytosol (PMEVKc)
   (R)-5-phosphonatomevalonate(3-) + ATP -> (R)-5-Diphosphomevalonate + ADP  (cytosol)
   Genes: SAURJH1_RS03310

4. Diphosphomevalonate Decarboxylase, Cytosol (DPMVDc)
   (R)-5-Diphosphomevalonate + ATP -> ADP + Carbon dioxide + Isopentenyl diphosphate + hydrogenphosphate  (cytosol)
   Genes: SAURJH1_RS03305

5. Isopentenyl-Diphosphate D-Isomerase (IPDDI), EC 5.3.3.2
   Isopentenyl diphosphate <-> Dimethylallyl diphosphate  (cytosol)
   Genes: SAURJH1_RS12900

Genes: SAURJH1_RS03305, SAURJH1_RS13995, SAURJH1_RS12900, SAURJH1_RS03300, SAURJH1_RS03310